Tyrosine metabolism in Escherichia coli TW11681
Subsystem of AGORA2 Escherichia coli TW11681, a genome-scale metabolic model of Escherichia coli TW11681, version 2.01. It holds 7 reactions and 9 genes.

- L-Arogenate + NAD+ <=> CO2 + NADH + L-tyrosine in the cytosol. Arogenate dehydrogenase (NAD+) (EC 1.3.1.43), encoded by 913088.3.4565_10_23.peg. MetaNetX MNXR7251.
- S-Adenosyl-L-methionine + NADPH + L-tyrosine <=> 5-Deoxyadenosine + H+ + Iminoglycine + L-methionine + NADP+ + p-Cresol in the cytosol. 2-iminoacetate synthase, encoded by 913088.3.931.peg.
- 2-Oxoglutarate + L-tyrosine <=> 3-(4-hydroxyphenyl)pyruvate + L-glutamate in the cytosol. Tyrosine Transaminase (EC 2.6.1.1, 2.6.1.5, 2.6.1.57, 2.6.1.9), encoded by 913088.3.1554_21.peg or 913088.3.2469_20.peg or 913088.3.3791_21.peg or 913088.3.4533_16.peg. KEGG R00734; MetaNetX MNXR105000.
- 3-(4-hydroxyphenyl)pyruvate + O2 => CO2 + homogentisate in the cytosol. 4-Hydroxyphenylpyruvate:Oxygen Oxidoreductase (EC 1.13.11.27), encoded by ESG_RS0101090. Rhea 16192; KEGG R02521; MetaNetX MNXR94843.
- NAD+ + Prephenate => 3-(4-hydroxyphenyl)pyruvate + CO2 + NADH in the cytosol. prephenate dehydrogenase (EC 1.3.1.12), encoded by 913088.3.4565_10_23.peg. MetaNetX MNXR4402.
- NADP+ + Prephenate => 3-(4-hydroxyphenyl)pyruvate + CO2 + NADPH in the cytosol. PrephenateNADP+ oxidoreductase(decarboxylating) (EC 1.3.1.13), encoded by ESG_RS0122815. MetaNetX MNXR4403.
- H2O + O2 + Tyramine => (4-hydroxyphenyl)acetaldehyde + Hydrogen peroxide + Ammonium in the cytosol. Tyramine:Oxygen Oxidoreductase (Deaminating) (Flavin-Containing) (Cytosol) (EC 1.4.3.21, 1.4.3.4, 1.4.9.2, 1.4.99.4), encoded by ESG_RS0123885. KEGG R02382; MetaNetX MNXR104996.